Glutathione metabolism in Clostridium sp. MD294
Subsystem of Clostridium_sp__ASF356_SEED_model (gregmedlock/bagm), a genome-scale metabolic model of Clostridium sp. MD294. It holds 4 reactions and 5 genes.
The model file names no subsystems; reactions are grouped by the subsystem or pathway that their identifiers have in BiGG, VMH, KEGG or MetaCyc, so a group may be only a fragment of its pathway.

reaction | equation | compartment | EC | gene rule | PMID
L cysteinylglycine dipeptidase | H2O + Cys-Gly ⇌ Glycine + L-Cysteine | cytosol_0 | 3.4.11.1, 3.4.11.2, 3.4.11.23 | fig|97138.36.peg.2385 or fig|97138.36.peg.1690 | -
glutathione gamma glutamylaminopeptidase | H2O + GSH ⇌ L-Glutamate + Cys-Gly | cytosol_0 | 2.3.2.2, 3.4.19.13 | fig|97138.36.peg.1855 | -
Thiosulfate:thiol sulfurtransferase | 2 GSH + H2S2O3 ⇌ H+ + Sulfite + Oxidized glutathione + H2S | cytosol_0 | 2.8.1.3 | fig|97138.36.peg.1345 or fig|97138.36.peg.2426 | -
glutathione:NADP+ oxidoreductase | H+ + Oxidized glutathione + NADPH → NADP + 2 GSH | cytosol_0 | 1.6.4.2, 1.8.1.7 | unknown gene | -

Genes: fig|97138.36.peg.2385, fig|97138.36.peg.1690, fig|97138.36.peg.1855, fig|97138.36.peg.1345, fig|97138.36.peg.2426